SRR9206076.asm1 (Gibbons-Lab/2021_microbiome_course_data): Transport of unknown mechanism
Organism: an organism or community that the file does not name
7 reactions and 1 gene.
The model file names no subsystems; reactions are grouped by the subsystem or pathway that their identifiers have in BiGG, VMH, KEGG or MetaCyc, so a group may be only a fragment of its pathway.

1. Acetamide transport, extracellular (ADtr)
   Acetamide [extracellular space] -> Acetamide [cytosol]

2. AM2Et
   2-Aminoethylphosphonate [extracellular space] -> 2-Aminoethylphosphonate [cytosol]

3. Release of biotin across the basolatral membrane (BTNTe)
   Biotin [cytosol] <-> Biotin [extracellular space]

4. DH23t
   2,3-Dihydroxybenzoate [cytosol] + H+ [cytosol] -> 2,3-dihydroxybenzoate [extracellular space]

5. HAMt
   Hydroxylamine [extracellular space] -> Hydroxylamine [cytosol]

6. IBTOLt
   Isobutanol [cytosol] -> Isobutanol [extracellular space]

7. Inorganic phosphate exchange, diffusion (PIt)
   Phosphate [cytosol] -> Phosphate [extracellular space]
   Genes: k141_385_26